Cardiolipin Biosynthesis CL(16:0/19:0/19:0/19:0) (SMP0690253)

Organism: Bacillus subtilis
Category: Metabolite Pathway / Metabolic
Propagated by homology from SMP0599048

Summary
Phospholipids are membrane components in E. coli. The major phospholipids of E. coli are phosphatidylethanolamine, phosphatidylglycerol, and cardiolipin. All phospholipids contain sn-glycerol-3-phosphate esterified with fatty acids at the sn-1 and sn-2 positions. The reaction starts from a glycerone phosphate (dihydroxyacetone phosphate) produced in glycolysis. The glycerone phosphate is transformed into an sn-glycerol 3-phosphate (glycerol 3 phosphate) by NADPH-driven glycerol-3-phosphate dehydrogenase. sn-Glycerol 3-phosphate is transformed to a 1-acyl-sn-glycerol 3-phosphate (lysophosphatidic acid). This can be achieved by an sn-glycerol-3-phosphate acyltransferase that interacts either with a long-chain acyl-CoA or with an acyl-[acp]. The 1-acyl-sn-glycerol 3-phosphate is transformed into a 1,2-diacyl-sn-glycerol 3-phosphate (phosphatidic acid) through a 1-acylglycerol-3-phosphate O-acyltransferase. This compound is then converted into a CPD-diacylglycerol through a CTP phosphatidate cytididyltransferase. CPD-diacylglycerol can be transformed either into an L-1-phosphatidylserine or an L-1-phosphatidylglycerol-phosphate through a phosphatidylserine synthase or a phosphatidylglycerophosphate synthase, respectively. The L-1-phosphatidylserine transforms into L-1-phosphatidylethanolamine through a phosphatidylserine decarboxylase. On the other hand, L-1-phosphatidylglycerol-phosphate gets transformed into an L-1-phosphatidyl-glycerol through a phosphatidylglycerophosphatase. These 2 products combine to produce a cardiolipin and an ethanolamine. The L-1 phosphatidyl-glycerol can also interact with cardiolipin synthase resulting in a glycerol and a cardiolipin.